# Metabolic pathways - Raineyella fluvialis (part 4 of 7)
KEGG pathway rain01100
Organism: Raineyella fluvialis (Prokaryotes > Bacteria > Actinomycetota > Raineyella)
Derived from the reference map by orthology, which does not show that the pathway is active here.

## Isoleucine biosynthesis, pyruvate => 2-oxobutanoate (module M00535, partly present)
Step 4: D-erythro-3-Methylmalate <=> 2-Oxobutanoate. 2-Oxobutanoate + CO2 + NADH + H+ <=> D-erythro-3-Methylmalate + NAD+ (R00994, EC 1.1.1.85). Catalysed by 3-isopropylmalate dehydrogenase: Rai3103_15750.

## Galactose degradation, Leloir pathway, galactose => alpha-D-glucose-1P (module M00632, partly present)
Step 1: D-Galactose <=> alpha-D-Galactose (R10619, EC 5.1.3.3). Catalysed by aldose 1-epimerase: Rai3103_04315, Rai3103_05905.
Step 2: alpha-D-Galactose <=> alpha-D-Galactose 1-phosphate. ATP + alpha-D-Galactose <=> ADP + alpha-D-Galactose 1-phosphate (R01092, EC 2.7.1.6). Catalysed by galactokinase: galK (Rai3103_04305).
Step 3: alpha-D-Galactose 1-phosphate + UDP-glucose <=> UDP-alpha-D-galactose + D-Glucose 1-phosphate. Reaction R00955. No gene is listed for this step.
Step 4: UDP-alpha-D-galactose <=> UDP-glucose. Reaction R00291 (galE), as in step 1 of module M01004.

## Dissimilatory nitrate reduction, nitrate => ammonia (module M00530, partly present)
Step 1: Nitrate <=> Nitrite. Reaction R00798 (Rai3103_04955, Rai3103_02565, narH, narI), as in step 1 of module M00529. Alternatively: Nitrate + Hydroquinone <=> Nitrite + Quinone + H2O (R09497, EC 1.7.5.1). Catalysed by nitrate reductase / nitrite oxidoreductase, alpha subunit: Rai3103_02565; nitrate reductase / nitrite oxidoreductase, beta subunit: narH; nitrate reductase gamma subunit: narI.
Step 2: Nitrite <=> Ammonia. Ammonia + 3 NAD+ + 2 H2O <=> Nitrite + 3 NADH + 3 H+ (R00787, EC 1.7.1.15). Catalysed by nitrite reductase (NADH) small subunit: nirD (Rai3103_04970).

## Molybdenum cofactor biosynthesis, GTP => molybdenum cofactor (module M00880, partly present)
Step 1: GTP <=> (8S)-3',8-Cyclo-7,8-dihydroguanosine 5'-triphosphate. GTP + S-Adenosyl-L-methionine + Reduced acceptor <=> (8S)-3',8-Cyclo-7,8-dihydroguanosine 5'-triphosphate + 5'-Deoxyadenosine + L-Methionine + Acceptor (R09394, EC 4.1.99.22). Catalysed by GTP 3',8-cyclase: moaA (Rai3103_16535).
Step 2: (8S)-3',8-Cyclo-7,8-dihydroguanosine 5'-triphosphate <=> Precursor Z. (8S)-3',8-Cyclo-7,8-dihydroguanosine 5'-triphosphate + H2O <=> Precursor Z + Diphosphate (R11372, EC 4.6.1.17). Catalysed by cyclic pyranopterin monophosphate synthase: moaC (Rai3103_10445).
Step 3: Precursor Z <=> Molybdopterin. Precursor Z + 2 Thiocarboxy-[sulfur-carrier protein] <=> Molybdopterin + 2 Sulfur-carrier protein (R09395, EC 2.8.1.12). Catalysed by molybdopterin synthase catalytic subunit: Rai3103_13035.
Step 4: Molybdopterin <=> Adenylated molybdopterin. Reaction R09726. No gene is listed for this step.
Step 5: Adenylated molybdopterin <=> Molybdoenzyme molybdenum cofactor. Reaction R09735. No gene is listed for this step.

## Betaine degradation, bacteria, betaine => pyruvate (module M00975, partly present)
Step 1: Betaine <=> N,N-Dimethylglycine. Reaction R13016. No gene is listed for this step.
Step 2: N,N-Dimethylglycine <=> Sarcosine. Reaction R01564 or R01565 or R13028. No gene is listed for this step.
Step 3: Sarcosine <=> Glycine. Sarcosine + H2O + Oxygen <=> Glycine + Formaldehyde + Hydrogen peroxide (R00610, EC 1.5.3.1). Catalysed by sarcosine oxidase: solA (Rai3103_04540), Rai3103_10610.
Step 4: Glycine <=> L-Serine. Reaction R00945 (Rai3103_10225), as in step 1 of module M00140.
Step 5: L-Serine <=> Pyruvate. L-Serine <=> Pyruvate + Ammonia (R00220, EC 4.3.1.17). Catalysed by L-serine dehydratase: Rai3103_05760.

## Proline metabolism (module M00972, partly present)
Step 1: L-Ornithine <=> L-Glutamate 5-semialdehyde. L-Ornithine + 2-Oxoglutarate <=> L-Glutamate 5-semialdehyde + L-Glutamate (R00667, EC 2.6.1.13). Catalysed by ornithine--oxo-acid transaminase: rocD (Rai3103_11035).
Step 2: L-Glutamate 5-semialdehyde <=> (S)-1-Pyrroline-5-carboxylate. L-Glutamate 5-semialdehyde <=> (S)-1-Pyrroline-5-carboxylate + H2O (R03314). Non-enzymatic.
Step 3: (S)-1-Pyrroline-5-carboxylate <=> L-Proline. L-Proline + NAD+ <=> (S)-1-Pyrroline-5-carboxylate + NADH + H+ (R01248, EC 1.5.1.2). Catalysed by pyrroline-5-carboxylate reductase: Rai3103_09975. Alternatively: Reaction R01251 (Rai3103_09975), as in step 4 of module M00015.
Step 4: L-Proline <=> (S)-1-Pyrroline-5-carboxylate. Reaction R01253. No gene is listed for this step.

## Thiamine salvage pathway, HMP/HET => TMP (module M00899, partly present)
Step 1: 5-(2-Hydroxyethyl)-4-methylthiazole <=> 4-Methyl-5-(2-phosphooxyethyl)thiazole. Reaction R04448. No gene is listed for this step.
Step 2: New starting compound: 4-Amino-5-hydroxymethyl-2-methylpyrimidine <=> 4-Amino-2-methyl-5-(phosphooxymethyl)pyrimidine. ATP + 4-Amino-5-hydroxymethyl-2-methylpyrimidine <=> ADP + 4-Amino-2-methyl-5-(phosphooxymethyl)pyrimidine (R03471, EC 2.7.1.49). Catalysed by hydroxymethylpyrimidine/phosphomethylpyrimidine kinase: thiD.
Step 3: 4-Amino-2-methyl-5-(phosphooxymethyl)pyrimidine <=> 4-Amino-5-hydroxymethyl-2-methylpyrimidine diphosphate. Reaction R04509 (thiD), as in step 7 of module M00127.
Step 4: 4-Amino-5-hydroxymethyl-2-methylpyrimidine diphosphate + 4-Methyl-5-(2-phosphooxyethyl)thiazole <=> Thiamin monophosphate. 4-Amino-5-hydroxymethyl-2-methylpyrimidine diphosphate + 4-Methyl-5-(2-phosphooxyethyl)thiazole <=> Diphosphate + Thiamin monophosphate (R03223, EC 2.5.1.3). Catalysed by thiamine-phosphate pyrophosphorylase: Rai3103_10945.

## Serine biosynthesis, glycerate-3P => serine (module M00020, partly present)
Step 1: 3-Phospho-D-glycerate <=> 3-Phosphonooxypyruvate. 3-Phospho-D-glycerate + NAD+ <=> 3-Phosphonooxypyruvate + NADH + H+ (R01513, EC 1.1.1.95). Catalysed by D-3-phosphoglycerate dehydrogenase / 2-oxoglutarate reductase: serA (Rai3103_13095).
Step 2: 3-Phosphonooxypyruvate <=> O-Phospho-L-serine. O-Phospho-L-serine + 2-Oxoglutarate <=> 3-Phosphonooxypyruvate + L-Glutamate (R04173, EC 2.6.1.52). Catalysed by phosphoserine aminotransferase: Rai3103_10370.
Step 3: O-Phospho-L-serine <=> L-Serine. Reaction R00582. No gene is listed for this step.

## Methionine degradation (module M00035, partly present)
Step 1: L-Methionine <=> S-Adenosyl-L-methionine. Orthophosphate + Diphosphate + S-Adenosyl-L-methionine <=> ATP + L-Methionine + H2O (R00177, EC 2.5.1.6). Catalysed by S-adenosylmethionine synthetase: Rai3103_09480.
Step 2: S-Adenosyl-L-methionine <=> S-Adenosyl-L-homocysteine. Reaction R04858. No gene is listed for this step.
Step 3: S-Adenosyl-L-homocysteine <=> L-Homocysteine. S-Adenosyl-L-homocysteine + H2O <=> Adenosine + L-Homocysteine (R00192, EC 3.13.2.1). Catalysed by adenosylhomocysteinase: Rai3103_00945.
Step 4: L-Serine + L-Homocysteine <=> L-Cystathionine. Reaction R01290. No gene is listed for this step.

## Glycogen degradation, glycogen => glucose-6P (module M00855, partly present)
Step 1: Starch <=> D-Glucose 1-phosphate. Starch + Orthophosphate <=> Amylose + D-Glucose 1-phosphate (R02111, EC 2.4.1.1). Catalysed by glycogen phosphorylase: glgP (Rai3103_08510), glgP (Rai3103_13360); 4-alpha-glucanotransferase: malQ (Rai3103_00870).
Step 2: D-Glucose 1-phosphate <=> D-Glucose 6-phosphate (R08639, EC 5.4.2.2). Catalysed by phosphoglucomutase: Rai3103_13330.

## Guanine ribonucleotide degradation, GMP => Urate (module M00959, partly present)
Step 1: GMP <=> Guanosine. GMP + H2O <=> Guanosine + Orthophosphate (R01227, EC 3.1.3.5). Catalysed by 5'/3'-nucleotidase: Rai3103_08115, Rai3103_16280.
Step 2: Guanosine <=> Guanine. Guanosine + Orthophosphate <=> Guanine + alpha-D-Ribose 1-phosphate (R02147, EC 2.4.2.1). Catalysed by purine-nucleoside/S-methyl-5'-thioadenosine phosphorylase / adenosine deaminase: Rai3103_11795.
Step 3: Guanine <=> Xanthine. Reaction R01676. No gene is listed for this step.
Step 4: Xanthine <=> Urate. Reaction R02103 or R02107. No gene is listed for this step.

## GDP-DDmanHep biosynthesis, sedoheptulose-7P => GDP-DDmanHep (module M01028, partly present)
Step 1: Sedoheptulose 7-phosphate <=> D-glycero-alpha-D-manno-Heptose 7-phosphate (R09769, EC 5.3.1.28). Catalysed by D-sedoheptulose 7-phosphate isomerase: Rai3103_14190.
Step 2: D-glycero-alpha-D-manno-Heptose 7-phosphate <=> D-glycero-alpha-D-manno-Heptose 1,7-bisphosphate. Reaction R09770. No gene is listed for this step.
Step 3: D-glycero-alpha-D-manno-Heptose 1,7-bisphosphate <=> D-glycero-alpha-D-manno-Heptose 1-phosphate. D-glycero-alpha-D-manno-Heptose 1,7-bisphosphate + H2O <=> D-glycero-alpha-D-manno-Heptose 1-phosphate + Orthophosphate (R09771, EC 3.1.3.83). Catalysed by D-glycero-D-manno-heptose 1,7-bisphosphate phosphatase: Rai3103_14210.
Step 4: D-glycero-alpha-D-manno-Heptose 1-phosphate <=> GDP-D-glycero-alpha-D-manno-heptose. Reaction R09772. No gene is listed for this step.

## Zeaxanthin biosynthesis, lycopene => beta-carotene => zeaxanthin (module M01045, partly present)
Step 1: Lycopene <=> gamma-Carotene (R05341, EC 5.5.1.19). Catalysed by lycopene beta-cyclase: Rai3103_07455.
Step 2: gamma-Carotene <=> beta-Carotene (R03824, EC 5.5.1.19). Catalysed by lycopene beta-cyclase: Rai3103_07455.
Step 3: beta-Carotene => beta-Cryptoxanthin. Reaction R07558. No gene is listed for this step.
Step 4: beta-Cryptoxanthin => Zeaxanthin. Reaction R07559. No gene is listed for this step.

## Further reactions
* Acetyl-[acyl-carrier protein] + Malonyl-[acyl-carrier protein] <=> Acetoacetyl-[acp]. Acetyl-[acyl-carrier protein] + Malonyl-[acyl-carrier protein] <=> Acetoacetyl-[acp] + CO2 + Acyl-carrier protein (R04355, EC 2.3.1.179). Catalysed by 3-oxoacyl-[acyl-carrier-protein] synthase II: Rai3103_12750.
* Acetoacetyl-[acp] <=> (3R)-3-Hydroxybutanoyl-[acyl-carrier protein]. (3R)-3-Hydroxybutanoyl-[acyl-carrier protein] + NADP+ <=> Acetoacetyl-[acp] + NADPH + H+ (R04533, EC 1.1.1.100). Catalysed by 3-oxoacyl-[acyl-carrier protein] reductase: Rai3103_01370, Rai3103_07815, fabG (Rai3103_16525).
* Butyryl-[acp] + Malonyl-[acyl-carrier protein] <=> 3-Oxohexanoyl-[acp]. Butyryl-[acp] + Malonyl-[acyl-carrier protein] <=> 3-Oxohexanoyl-[acp] + CO2 + Acyl-carrier protein (R04952, EC 2.3.1.179). Catalysed by 3-oxoacyl-[acyl-carrier-protein] synthase II: Rai3103_12750.
* 3-Oxohexanoyl-[acp] <=> (3R)-3-Hydroxyhexanoyl-[acyl-carrier protein]. (3R)-3-Hydroxyhexanoyl-[acyl-carrier protein] + NADP+ <=> 3-Oxohexanoyl-[acp] + NADPH + H+ (R04953, EC 1.1.1.100). Catalysed by 3-oxoacyl-[acyl-carrier protein] reductase: Rai3103_01370, Rai3103_07815, fabG.
* Hexanoyl-[acp] + Malonyl-[acyl-carrier protein] <=> 3-Oxooctanoyl-[acp]. Hexanoyl-[acp] + Malonyl-[acyl-carrier protein] <=> 3-Oxooctanoyl-[acp] + CO2 + Acyl-carrier protein (R04957, EC 2.3.1.179). Catalysed by 3-oxoacyl-[acyl-carrier-protein] synthase II: Rai3103_12750.
* 3-Oxooctanoyl-[acp] <=> (3R)-3-Hydroxyoctanoyl-[acyl-carrier protein]. (3R)-3-Hydroxyoctanoyl-[acyl-carrier protein] + NADP+ <=> 3-Oxooctanoyl-[acp] + NADPH + H+ (R04536, EC 1.1.1.100). Catalysed by 3-oxoacyl-[acyl-carrier protein] reductase: Rai3103_01370, Rai3103_07815, fabG.
* Octanoyl-[acp] + Malonyl-[acyl-carrier protein] <=> 3-Oxodecanoyl-[acp]. Octanoyl-[acp] + Malonyl-[acyl-carrier protein] <=> 3-Oxodecanoyl-[acp] + CO2 + Acyl-carrier protein (R04960, EC 2.3.1.179). Catalysed by 3-oxoacyl-[acyl-carrier-protein] synthase II: Rai3103_12750.
* 3-Oxodecanoyl-[acp] <=> (3R)-3-Hydroxydecanoyl-[acyl-carrier protein]. (3R)-3-Hydroxydecanoyl-[acyl-carrier protein] + NADP+ <=> 3-Oxodecanoyl-[acp] + NADPH (R04534, EC 1.1.1.100). Catalysed by 3-oxoacyl-[acyl-carrier protein] reductase: Rai3103_01370, Rai3103_07815, fabG.
* Decanoyl-[acp] + Malonyl-[acyl-carrier protein] <=> 3-Oxododecanoyl-[acp]. Decanoyl-[acp] + Malonyl-[acyl-carrier protein] <=> 3-Oxododecanoyl-[acp] + CO2 + Acyl-carrier protein (R04963, EC 2.3.1.179). Catalysed by 3-oxoacyl-[acyl-carrier-protein] synthase II: Rai3103_12750.
* 3-Oxododecanoyl-[acp] <=> (3R)-3-Hydroxydodecanoyl-[acyl-carrier protein]. (3R)-3-Hydroxydodecanoyl-[acyl-carrier protein] + NADP+ <=> 3-Oxododecanoyl-[acp] + NADPH + H+ (R04964, EC 1.1.1.100). Catalysed by 3-oxoacyl-[acyl-carrier protein] reductase: Rai3103_01370, Rai3103_07815, fabG.
* Dodecanoyl-[acyl-carrier protein] + Malonyl-[acyl-carrier protein] <=> 3-Oxotetradecanoyl-[acp]. Dodecanoyl-[acyl-carrier protein] + Malonyl-[acyl-carrier protein] <=> 3-Oxotetradecanoyl-[acp] + CO2 + Acyl-carrier protein (R04726, EC 2.3.1.179). Catalysed by 3-oxoacyl-[acyl-carrier-protein] synthase II: Rai3103_12750.
* 3-Oxotetradecanoyl-[acp] <=> (3R)-3-Hydroxytetradecanoyl-[acyl-carrier protein]. (3R)-3-Hydroxytetradecanoyl-[acyl-carrier protein] + NADP+ <=> 3-Oxotetradecanoyl-[acp] + NADPH + H+ (R04566, EC 1.1.1.100). Catalysed by 3-oxoacyl-[acyl-carrier protein] reductase: Rai3103_01370, Rai3103_07815, fabG.
* Tetradecanoyl-[acp] + Malonyl-[acyl-carrier protein] <=> 3-Oxohexadecanoyl-[acp]. Tetradecanoyl-[acp] + Malonyl-[acyl-carrier protein] <=> 3-Oxohexadecanoyl-[acp] + CO2 + Acyl-carrier protein (R04968, EC 2.3.1.179). Catalysed by 3-oxoacyl-[acyl-carrier-protein] synthase II: Rai3103_12750.
* 3-Oxohexadecanoyl-[acp] <=> (3R)-3-Hydroxypalmitoyl-[acyl-carrier protein]. (3R)-3-Hydroxypalmitoyl-[acyl-carrier protein] + NADP+ <=> 3-Oxohexadecanoyl-[acp] + NADPH + H+ (R04543, EC 1.1.1.100). Catalysed by 3-oxoacyl-[acyl-carrier protein] reductase: Rai3103_01370, Rai3103_07815, fabG.
* Palmitoyl-CoA <=> trans-Hexadec-2-enoyl-CoA. Palmitoyl-CoA + FAD <=> trans-Hexadec-2-enoyl-CoA + FADH2 (R01279, EC 1.3.3.6). Catalysed by acyl-CoA oxidase: Rai3103_01380.
* trans-Hexadec-2-enoyl-CoA <=> (S)-3-Hydroxyhexadecanoyl-CoA. (S)-3-Hydroxyhexadecanoyl-CoA <=> trans-Hexadec-2-enoyl-CoA + H2O (R04738, EC 4.2.1.17). Catalysed by enoyl-CoA hydratase: Rai3103_03290.
* Tetradecanoyl-CoA <=> trans-Tetradec-2-enoyl-CoA. Tetradecanoyl-CoA + FAD <=> trans-Tetradec-2-enoyl-CoA + FADH2 (R03990, EC 1.3.3.6). Catalysed by acyl-CoA oxidase: Rai3103_01380.
* trans-Tetradec-2-enoyl-CoA <=> (S)-3-Hydroxytetradecanoyl-CoA. (S)-3-Hydroxytetradecanoyl-CoA <=> trans-Tetradec-2-enoyl-CoA + H2O (R04740, EC 4.2.1.17). Catalysed by enoyl-CoA hydratase: Rai3103_03290.
* Lauroyl-CoA <=> 2-trans-Dodecenoyl-CoA. Lauroyl-CoA + FAD <=> 2-trans-Dodecenoyl-CoA + FADH2 (R03857, EC 1.3.3.6). Catalysed by acyl-CoA oxidase: Rai3103_01380.
* 2-trans-Dodecenoyl-CoA <=> (S)-3-Hydroxydodecanoyl-CoA. (S)-3-Hydroxydodecanoyl-CoA <=> 2-trans-Dodecenoyl-CoA + H2O (R04170, EC 4.2.1.17). Catalysed by enoyl-CoA hydratase: Rai3103_03290.
* Decanoyl-CoA <=> trans-Dec-2-enoyl-CoA. Decanoyl-CoA + FAD <=> trans-Dec-2-enoyl-CoA + FADH2 (R04754, EC 1.3.3.6). Catalysed by acyl-CoA oxidase: Rai3103_01380.
* trans-Dec-2-enoyl-CoA <=> (S)-Hydroxydecanoyl-CoA. (S)-Hydroxydecanoyl-CoA <=> trans-Dec-2-enoyl-CoA + H2O (R04744, EC 4.2.1.17). Catalysed by enoyl-CoA hydratase: Rai3103_03290.
* Octanoyl-CoA <=> trans-Oct-2-enoyl-CoA. Octanoyl-CoA + FAD <=> trans-Oct-2-enoyl-CoA + FADH2 (R03777, EC 1.3.3.6). Catalysed by acyl-CoA oxidase: Rai3103_01380.
* trans-Oct-2-enoyl-CoA <=> (S)-3-Hydroxyoctanoyl-CoA. (S)-3-Hydroxyoctanoyl-CoA <=> trans-Oct-2-enoyl-CoA + H2O (R04746, EC 4.2.1.17). Catalysed by enoyl-CoA hydratase: Rai3103_03290.
* Hexanoyl-CoA <=> trans-Hex-2-enoyl-CoA. Hexanoyl-CoA + FAD <=> trans-Hex-2-enoyl-CoA + FADH2 (R04751, EC 1.3.3.6). Catalysed by acyl-CoA oxidase: Rai3103_01380.
* trans-Hex-2-enoyl-CoA <=> (S)-Hydroxyhexanoyl-CoA. (S)-Hydroxyhexanoyl-CoA <=> trans-Hex-2-enoyl-CoA + H2O (R04749, EC 4.2.1.17). Catalysed by enoyl-CoA hydratase: Rai3103_03290.
* 3-Oxohexanoyl-CoA <=> Butanoyl-CoA + Acetyl-CoA. Acetyl-CoA + Butanoyl-CoA <=> CoA + 3-Oxohexanoyl-CoA (R01177, EC 2.3.1.9). Catalysed by acetyl-CoA C-acetyltransferase: Rai3103_00795, Rai3103_01375, Rai3103_13865, Rai3103_14085.
* Butanoyl-CoA <=> Crotonoyl-CoA. Butanoyl-CoA + FAD <=> FADH2 + Crotonoyl-CoA (R01175, EC 1.3.3.6). Catalysed by acyl-CoA oxidase: Rai3103_01380.
* Crotonoyl-CoA <=> (S)-3-Hydroxybutanoyl-CoA. (S)-3-Hydroxybutanoyl-CoA <=> Crotonoyl-CoA + H2O (R03026, EC 4.2.1.17). Catalysed by enoyl-CoA hydratase: Rai3103_03290.
* Acetoacetyl-CoA <=> Acetyl-CoA. 2 Acetyl-CoA <=> CoA + Acetoacetyl-CoA (R00238, EC 2.3.1.9). Catalysed by acetyl-CoA C-acetyltransferase: Rai3103_00795, Rai3103_01375, Rai3103_13865, Rai3103_14085.
* Acetyl-CoA <=> Malonyl-CoA. ATP + Acetyl-CoA + HCO3- <=> ADP + Orthophosphate + Malonyl-CoA (R00742, EC 6.4.1.2). Catalysed by acetyl-CoA/propionyl-CoA/long-chain acyl-CoA carboxylase, biotin carboxylase, biotin carboxyl carrier protein: Rai3103_01075.
* 3-Hydroxypropionyl-CoA <=> Propenoyl-CoA. 3-Hydroxypropionyl-CoA <=> Propenoyl-CoA + H2O (R03045, EC 4.2.1.17). Catalysed by enoyl-CoA hydratase: Rai3103_03290.
* Propenoyl-CoA <=> Propanoyl-CoA. Propanoyl-CoA + NADP+ <=> Propenoyl-CoA + NADPH + H+ (R00919, EC 1.3.1.-). Catalysed by acrylyl-CoA reductase (NADPH): Rai3103_03015.
* Long-chain trans-2-enoyl-[acyl-carrier protein] => Long-chain acyl-[acyl-carrier protein]. Long-chain acyl-[acyl-carrier protein] + NAD+ <=> Long-chain trans-2-enoyl-[acyl-carrier protein] + NADH + H+ (R13261, EC 1.3.1.118). Catalysed by meromycolic acid enoyl-[acyl-carrier protein] reductase: fabI (Rai3103_16520).
* Very-long-chain trans-2-enoyl-[acyl-carrier protein] => Very-long-chain acyl-[acyl-carrier protein]. Very-long-chain acyl-[acyl-carrier protein] + NAD+ <=> Very-long-chain trans-2-enoyl-[acyl-carrier protein] + NADH + H+ (R13265, EC 1.3.1.118). Catalysed by meromycolic acid enoyl-[acyl-carrier protein] reductase: fabI.
* Ultra-long-chain mono-unsaturated trans-2-enoyl-[acyl-carrier protein] <=> Ultra-long-chain mono-unsaturated acyl-[acyl-carrier protein]. Ultra-long-chain mono-unsaturated acyl-[acyl-carrier protein] + NAD+ <=> Ultra-long-chain mono-unsaturated trans-2-enoyl-[acyl-carrier protein] + NADH + H+ (R13269, EC 1.3.1.118). Catalysed by meromycolic acid enoyl-[acyl-carrier protein] reductase: fabI.
* Ultra-long-chain di-unsaturated trans-2-enoyl-[acyl-carrier protein] <=> Ultra-long-chain di-unsaturated acyl-[acyl-carrier protein]. Ultra-long-chain di-unsaturated acyl-[acyl-carrier protein] + NAD+ <=> Ultra-long-chain di-unsaturated trans-2-enoyl-[acyl-carrier protein] + NADH + H+ (R13273, EC 1.3.1.118). Catalysed by meromycolic acid enoyl-[acyl-carrier protein] reductase: fabI.
* OPC8-CoA <=> trans-2-Enoyl-OPC8-CoA. OPC8-CoA + FAD <=> trans-2-Enoyl-OPC8-CoA + FADH2 (R07888, EC 1.3.3.6). Catalysed by acyl-CoA oxidase: Rai3103_01380.
* OPC6-CoA <=> trans-2-Enoyl-OPC6-CoA. OPC6-CoA + FAD <=> trans-2-Enoyl-OPC6-CoA + FADH2 (R07892, EC 1.3.3.6). Catalysed by acyl-CoA oxidase: Rai3103_01380.
* OPC4-CoA <=> trans-2-Enoyl-OPC4-CoA. OPC4-CoA + FAD <=> trans-2-Enoyl-OPC4-CoA + FADH2 (R07896, EC 1.3.3.6). Catalysed by acyl-CoA oxidase: Rai3103_01380.
* (2S)-Ethylmalonyl-CoA <=> (2R)-Ethylmalonyl-CoA (R09979, EC 5.1.99.1). Catalysed by methylmalonyl-CoA/ethylmalonyl-CoA epimerase: mce.
* 2-Oxoglutarate <=> L-Glutamate. L-Glutamate + NADP+ + H2O <=> 2-Oxoglutarate + Ammonia + NADPH + H+ (R00248, EC 1.4.1.13). Catalysed by glutamate synthase (NADPH) small chain: gltD (Rai3103_13475).
* D-Erythrose 4-phosphate + Glycerone phosphate <=> Sedoheptulose 1,7-bisphosphate. Sedoheptulose 1,7-bisphosphate <=> Glycerone phosphate + D-Erythrose 4-phosphate (R01829, EC 4.1.2.13). Catalysed by fructose-bisphosphate aldolase, class II: fbaA; fructose-bisphosphate aldolase, class I: Rai3103_03465.
* 5'-Methylthioadenosine <=> S-Methyl-5-thio-D-ribose 1-phosphate. 5'-Methylthioadenosine + Orthophosphate <=> Adenine + S-Methyl-5-thio-D-ribose 1-phosphate (R01402, EC 2.4.2.28). Catalysed by purine-nucleoside/S-methyl-5'-thioadenosine phosphorylase / adenosine deaminase: Rai3103_11795.
* 4-Methylthio-2-oxobutanoic acid <=> L-Methionine. 4-Methylthio-2-oxobutanoic acid + L-Glutamate <=> L-Methionine + 2-Oxoglutarate (R07396, EC 2.6.1.57). Catalysed by aromatic-amino-acid transaminase: Rai3103_05485.
* 2,3-Dimethyl-5-phytylquinol <=> gamma-Tocopherol (R07502, EC 5.5.1.24). Catalysed by tocopherol cyclase: Rai3103_16110.
* 2-Methyl-6-phytylquinol <=> delta-Tocopherol (R07503, EC 5.5.1.24). Catalysed by tocopherol cyclase: Rai3103_16110.
* 6-Geranylgeranyl-2,3-dimethylbenzene-1,4-diol <=> gamma-Tocotrienol. gamma-Tocotrienol <=> 6-Geranylgeranyl-2,3-dimethylbenzene-1,4-diol (R10624, EC 5.5.1.24). Catalysed by tocopherol cyclase: Rai3103_16110.
* 6-Geranylgeranyl-2-methylbenzene-1,4-diol <=> delta-Tocotrienol. delta-Tocotrienol <=> 6-Geranylgeranyl-2-methylbenzene-1,4-diol (R10623, EC 5.5.1.24). Catalysed by tocopherol cyclase: Rai3103_16110.
* Geranylgeranyl diphosphate <=> Prephytoene diphosphate. 2 Geranylgeranyl diphosphate <=> Diphosphate + Prephytoene diphosphate (R02065, EC 2.5.1.32). Catalysed by 15-cis-phytoene synthase: Rai3103_07465.
* Prephytoene diphosphate <=> 15-cis-Phytoene. Prephytoene diphosphate <=> Diphosphate + 15-cis-Phytoene (R04218, EC 2.5.1.32). Catalysed by 15-cis-phytoene synthase: Rai3103_07465.
* Dolichyl phosphate D-mannose + [Protein]-L-serine <=> (Man)1 (Ser/Thr)1. Dolichyl phosphate D-mannose + [Protein]-L-serine <=> Dolichyl phosphate + G13027 (R07620, EC 2.4.1.109). Catalysed by dolichyl-phosphate-mannose-protein mannosyltransferase: Rai3103_10525.
* 5-Aminopentanoate <=> 5-Oxopentanoate. 5-Aminopentanoate + 2-Oxoglutarate <=> 5-Oxopentanoate + L-Glutamate (R02274, EC 2.6.1.48). Catalysed by 4-aminobutyrate aminotransferase / (S)-3-amino-2-methylpropionate transaminase / 5-aminovalerate transaminase: gabT.
* 5-Oxopentanoate <=> Glutarate. 5-Oxopentanoate + NAD+ + H2O <=> Glutarate + NADH + H+ (R02401, EC 1.2.1.20). Catalysed by succinate-semialdehyde dehydrogenase / glutarate-semialdehyde dehydrogenase: Rai3103_04700, Rai3103_12100.
* L-2-Aminoadipate <=> 2-Oxoadipate. L-2-Aminoadipate + 2-Oxoglutarate <=> 2-Oxoadipate + L-Glutamate (R01939, EC 2.6.1.39). Catalysed by 2-aminoadipate transaminase: Rai3103_06050.
* D-Glycerate <=> 2-Phospho-D-glycerate. D-Glycerate + ATP <=> 2-Phospho-D-glycerate + ADP (R08572, EC 2.7.1.165). Catalysed by glycerate 2-kinase: Rai3103_06475, Rai3103_11530.
* 2-Phosphoglycolate <=> Glycolate. 2-Phosphoglycolate + H2O <=> Glycolate + Orthophosphate (R01334, EC 3.1.3.18). Catalysed by phosphoglycolate phosphatase: Rai3103_09900, Rai3103_14500.
* Glyoxylate + L-Glutamate <=> 2-Oxoglutarate + Glycine. Glycine + 2-Oxoglutarate <=> Glyoxylate + L-Glutamate (R00372, EC 2.6.1.-). Catalysed by 2-aminoadipate transaminase: Rai3103_06050.
* Glyoxylate <=> Glycine. L-Alanine + Glyoxylate <=> Pyruvate + Glycine (R00369, EC 2.6.1.-). Catalysed by 2-aminoadipate transaminase: Rai3103_06050.
* Malonyl-[acp] methyl ester <=> 3-Ketoglutaryl-[acp] methyl ester. Malonyl-[acp] methyl ester + Malonyl-[acyl-carrier protein] <=> 3-Ketoglutaryl-[acp] methyl ester + CO2 + Acyl-carrier protein (R10115, EC 2.3.1.179). Catalysed by 3-oxoacyl-[acyl-carrier-protein] synthase II: Rai3103_12750.
* 3-Ketoglutaryl-[acp] methyl ester <=> 3-Hydroxyglutaryl-[acp] methyl ester. 3-Ketoglutaryl-[acp] methyl ester + NADPH + H+ <=> 3-Hydroxyglutaryl-[acp] methyl ester + NADP+ (R10116, EC 1.1.1.100). Catalysed by 3-oxoacyl-[acyl-carrier protein] reductase: Rai3103_01370, Rai3103_07815, fabG.
* Glutaryl-[acp] methyl ester <=> 3-Ketopimeloyl-[acp] methyl ester. Glutaryl-[acp] methyl ester + Malonyl-[acyl-carrier protein] <=> 3-Ketopimeloyl-[acp] methyl ester + CO2 + Acyl-carrier protein (R10119, EC 2.3.1.179). Catalysed by 3-oxoacyl-[acyl-carrier-protein] synthase II: Rai3103_12750.
* 3-Ketopimeloyl-[acp] methyl ester <=> 3-Hydroxypimeloyl-[acp] methyl ester. 3-Ketopimeloyl-[acp] methyl ester + NADPH + H+ <=> 3-Hydroxypimeloyl-[acp] methyl ester + NADP+ (R10120, EC 1.1.1.100). Catalysed by 3-oxoacyl-[acyl-carrier protein] reductase: Rai3103_01370, Rai3103_07815, fabG.
* D-Ribulose 1-phosphate <=> Glycerone phosphate. D-Ribulose 1-phosphate <=> Glycerone phosphate + Glycolaldehyde (R12696, EC 4.1.2.17). Catalysed by L-fuculose-phosphate aldolase: Rai3103_00370.
* 2,5-Diamino-6-(5-phospho-D-ribosylamino)pyrimidin-4(3H)-one <=> 5-Amino-6-(5'-phosphoribosylamino)uracil. 2,5-Diamino-6-(5-phospho-D-ribosylamino)pyrimidin-4(3H)-one + H2O <=> 5-Amino-6-(5'-phosphoribosylamino)uracil + Ammonia (R03459, EC 3.5.4.26). Catalysed by diaminohydroxyphosphoribosylaminopyrimidine deaminase / 5-amino-6-(5-phosphoribosylamino)uracil reductase: ribD (Rai3103_16435).
* 5-Amino-6-(5'-phosphoribosylamino)uracil <=> 5-Amino-6-(5'-phospho-D-ribitylamino)uracil. 5-Amino-6-(5'-phospho-D-ribitylamino)uracil + NADP+ <=> 5-Amino-6-(5'-phosphoribosylamino)uracil + NADPH + H+ (R03458, EC 1.1.1.193). Catalysed by diaminohydroxyphosphoribosylaminopyrimidine deaminase / 5-amino-6-(5-phosphoribosylamino)uracil reductase: ribD.
* D-Ribulose 5-phosphate <=> L-3,4-Dihydroxybutan-2-one 4-phosphate. D-Ribulose 5-phosphate <=> L-3,4-Dihydroxybutan-2-one 4-phosphate + Formate (R07281, EC 4.1.99.12). Catalysed by 3,4-dihydroxy 2-butanone 4-phosphate synthase / GTP cyclohydrolase II: ribB.
* 5-Amino-6-(1-D-ribitylamino)uracil + L-3,4-Dihydroxybutan-2-one 4-phosphate <=> 6,7-Dimethyl-8-(D-ribityl)lumazine. 5-Amino-6-(1-D-ribitylamino)uracil + L-3,4-Dihydroxybutan-2-one 4-phosphate <=> 6,7-Dimethyl-8-(D-ribityl)lumazine + 2 H2O + Orthophosphate (R04457, EC 2.5.1.78). Catalysed by 6,7-dimethyl-8-ribityllumazine synthase: Rai3103_16450.
* Riboflavin <=> FMN. ATP + Riboflavin <=> ADP + FMN (R00549, EC 2.7.1.26). Catalysed by riboflavin kinase / FMN adenylyltransferase: Rai3103_16355.
* FMN <=> FAD. ATP + FMN <=> Diphosphate + FAD (R00161, EC 2.7.7.2). Catalysed by riboflavin kinase / FMN adenylyltransferase: Rai3103_16355.
* 2-Methoxy-6-all-trans-polyprenyl-1,4-benzoquinol <=> 5-Methoxy-2-methyl-3-(all-trans-polyprenyl)benzene-1,4-diol. S-Adenosyl-L-methionine + 2-Methoxy-6-all-trans-polyprenyl-1,4-benzoquinol <=> S-Adenosyl-L-homocysteine + 5-Methoxy-2-methyl-3-(all-trans-polyprenyl)benzene-1,4-diol (R09737, EC 2.1.1.201). Catalysed by demethylmenaquinone methyltransferase / 2-methoxy-6-polyprenyl-1,4-benzoquinol methylase: Rai3103_02955.
* UDP-glucose <=> UDP-glucuronate. UDP-glucose + H2O + 2 NAD+ <=> UDP-glucuronate + 2 NADH + 2 H+ (R00286, EC 1.1.1.22). Catalysed by UDPglucose 6-dehydrogenase: Rai3103_06775.
* D-Xylulose <=> D-Xylulose 5-phosphate. ATP + D-Xylulose <=> ADP + D-Xylulose 5-phosphate (R01639, EC 2.7.1.17). Catalysed by xylulokinase: Rai3103_03475, Rai3103_05805, xylB (Rai3103_05925), xylB (Rai3103_09360).
* 5-Carboxy-2-pentenoyl-CoA <=> (3S)-3-Hydroxyadipyl-CoA. 5-Carboxy-2-pentenoyl-CoA + H2O <=> (3S)-3-Hydroxyadipyl-CoA (R06942, EC 4.2.1.17). Catalysed by enoyl-CoA hydratase: Rai3103_03290.
* (3S)-3-Hydroxyadipyl-CoA <=> 3-Oxoadipyl-CoA. (3S)-3-Hydroxyadipyl-CoA + NAD+ <=> 3-Oxoadipyl-CoA + NADH + H+ (R06941, EC 1.1.1.157). Catalysed by 3-hydroxybutyryl-CoA dehydrogenase: Rai3103_07425.
* Glycine <=> Iminoglycine. Glycine + Oxygen <=> Iminoglycine + Hydrogen peroxide (R07463, EC 1.4.3.19). Catalysed by glycine oxidase: thiO (Rai3103_10950).
* (2S,3R)-3-Hydroxybutane-1,2,3-tricarboxylate <=> Succinate. (2S,3R)-3-Hydroxybutane-1,2,3-tricarboxylate <=> Pyruvate + Succinate (R00409, EC 4.1.3.30). Catalysed by isocitrate/methylisocitrate lyase: aceA.
* L-Leucine <=> 4-Methyl-2-oxopentanoate. L-Leucine + 2-Oxoglutarate <=> 4-Methyl-2-oxopentanoate + L-Glutamate (R01090, EC 2.6.1.42). Catalysed by branched-chain amino acid aminotransferase: Rai3103_15745.
* 4-Methyl-2-oxopentanoate + Thiamin diphosphate <=> 3-Methyl-1-hydroxybutyl-ThPP + CO2 (R07601, EC 1.2.4.4). Catalysed by 2-oxoisovalerate dehydrogenase E1 component subunit alpha: Rai3103_07715; 2-oxoisovalerate dehydrogenase E1 component subunit beta: Rai3103_07720.
* 3-Methyl-1-hydroxybutyl-ThPP + Enzyme N6-(lipoyl)lysine <=> [Dihydrolipoyllysine-residue (2-methylpropanoyl)transferase] S-(3-methylbutanoyl)dihydrolipoyllysine + Thiamin diphosphate (R07602, EC 1.2.4.4). Catalysed by 2-oxoisovalerate dehydrogenase E1 component subunit alpha: Rai3103_07715; 2-oxoisovalerate dehydrogenase E1 component subunit beta: Rai3103_07720.
* [Dihydrolipoyllysine-residue (2-methylpropanoyl)transferase] S-(3-methylbutanoyl)dihydrolipoyllysine <=> 3-Methylbutanoyl-CoA + Enzyme N6-(dihydrolipoyl)lysine. 3-Methylbutanoyl-CoA + Enzyme N6-(dihydrolipoyl)lysine <=> CoA + [Dihydrolipoyllysine-residue (2-methylpropanoyl)transferase] S-(3-methylbutanoyl)dihydrolipoyllysine (R04097, EC 2.3.1.168). Catalysed by 2-oxoisovalerate dehydrogenase E2 component (dihydrolipoyl transacylase): Rai3103_07725.
* Benzoate <=> (1R,6S)-1,6-Dihydroxycyclohexa-2,4-diene-1-carboxylate. Benzoate + NADH + H+ + Oxygen <=> (1R,6S)-1,6-Dihydroxycyclohexa-2,4-diene-1-carboxylate + NAD+ (R05621, EC 1.14.12.10). Catalysed by benzoate/toluate 1,2-dioxygenase subunit beta: benB (Rai3103_09960); benzoate/toluate 1,2-dioxygenase reductase component: Rai3103_09955.
* Toluate <=> cis-1,2-Dihydroxy-4-methylcyclohexa-3,5-diene-1-carboxylate. Toluate + Oxygen + NADH + H+ <=> cis-1,2-Dihydroxy-4-methylcyclohexa-3,5-diene-1-carboxylate + NAD+ (R05290, EC 1.14.12.-). Catalysed by benzoate/toluate 1,2-dioxygenase subunit beta: benB; benzoate/toluate 1,2-dioxygenase reductase component: Rai3103_09955.
* o-Toluate <=> 1,2-Dihydroxy-6-methylcyclohexa-3,5-dienecarboxylate. o-Toluate + Oxygen + NADH + H+ <=> 1,2-Dihydroxy-6-methylcyclohexa-3,5-dienecarboxylate + NAD+ (R05428, EC 1.14.12.-). Catalysed by benzoate/toluate 1,2-dioxygenase subunit beta: benB; benzoate/toluate 1,2-dioxygenase reductase component: Rai3103_09955.
